Organism: Saccharomyces cerevisiae
Category: Metabolite Pathway / Metabolic

Summary:
The biosynthesis of cardiolipin (CL) begins in the endoplasmic reticulum. Glycerone phosphate interacts with an NADPH resulting in the release of NADP and glycerol 3-phosphate. Glycerol 3-phosphate reacts with glycerol-3-phosphate O-acyltransferase resulting in the release of 1-acyl-sn-glycerol 3-phosphate (lysophosphatidic acid or LysoPA). The resulting compound reacts with an acyl-CoA via lysophosphatidate acyltransferase, resulting in the release of a phosphatidic acid (PA or 1,2-diacyl-sn-glycerol 3-phosphate). Phosphatidic acid is transported to the mitochondrial outer membrane. Once in, it gets transported into the mitochondrial inner membrane. The phosphatidic acid reacts with cytidine triphosphate through a phosphatidate cytidyltransferase resulting in the release of a CDP-diacylglycerol (CDP-DG). The resulting compound reacts with a glycerol 3-phosphate through a CDP-diacylglycerol-glycerol-3-phosphate 3-phosphatidyltransferase resulting in the release of cytidine monophosphate and phosphatidylglycerophosphate (PGP). PGP reacts with phosphatidylglycerophosphatase GEP4 resulting in the release of phosphatidylglycerol (PG). PG reacts with a CDP-DG through a cardiolipin synthase resulting in the release of CL and cytidine monophosphate. Cardiolipin remodelling begins with the removal of an acyl chain to form 1-monolysocardiolipin (1-MLCL) via the lipase Cld1p. This is followed by the enzyme Taz1p transferring an acyl chain from a phospholipid (e.g. phosphatidylcholine) to reform cardiolipin.

Reactions:
1. Hydrogen Ion + Glycerone phosphate + NADPH => NADP + Glycerol 3-phosphate
2. (2E)-Hexadecenoyl-CoA + Glycerol 3-phosphate => Coenzyme A + 1-palmitoylglycerol 3-phosphate; enzyme: Glycerol-3-phosphate O-acyltransferase (GPT2, SCT1)
3. Palmityl-CoA + 1-palmitoylglycerol 3-phosphate => Coenzyme A + PA(15:1(11Z)/15:1(11Z)); enzyme: oleoyl-CoA: lysophosphatidate acyltransferase (LOA1, ALE1, TGL4, SLC1, TGL5)
4. Transport: PA(15:1(11Z)/15:1(11Z)) [Mitochondrial Outer Membrane] => PA(15:1(11Z)/15:1(11Z)) [Inner Membrane]; transporter: Ups1/Mdm35p heterodimer (UPS1, MDM35)
5. Transport: PA(15:1(11Z)/15:1(11Z)) [Endoplasmic Reticulum] => PA(15:1(11Z)/15:1(11Z)) [Mitochondrial Outer Membrane]; transporter: ERMES COMPLEX (MMM1, MDM12, MDM10, MDM34)
6. Cytidine triphosphate + PA(15:1(11Z)/15:1(11Z)) + Hydrogen Ion => CDP-DG(15:1(11Z)/15:1(11Z)) + Pyrophosphate; enzyme: Phosphatidate cytidylyltransferase (CDS1, TAM41); EC 2.7.7.41
7. CDP-DG(15:1(11Z)/15:1(11Z)) + Glycerol 3-phosphate => Cytidine monophosphate + Hydrogen Ion + PGP(15:1(11Z)/15:1(11Z)); enzyme: CDP-diacylglycerol--glycerol-3-phosphate 3-phosphatidyltransferase (PGS1); EC 2.7.8.5
8. Water + PGP(15:1(11Z)/15:1(11Z)) => PG(15:1(11Z)/15:1(11Z)) + Phosphate; enzyme: Phosphatidylglycerophosphatase GEP4, mitochondrial (GEP4); EC 3.1.3.27
9. PG(15:1(11Z)/15:1(11Z)) + CDP-DG(16:1(11Z)/18:1(9Z)) => Cytidine monophosphate + Hydrogen Ion + CL(15:1(11Z)/15:1(11Z)/16:1(11Z)/18:1(9Z)); enzyme: Cardiolipin synthase (CMP-forming) (CRD1); EC 2.7.8.41
10. CL(15:1(11Z)/15:1(11Z)/16:1(11Z)/18:1(9Z)) => CL(15:1(11Z)/15:1(11Z)/16:1(11Z)/18:1(9Z)) (the change is not specified)
11. CL(15:1(11Z)/15:1(11Z)/16:1(11Z)/18:1(9Z)) => 1-MLCL(0:0/16:0/16:0/16:0); enzyme: lipase Cldp1 (CENPK1137D_3078)
12. 1-MLCL(0:0/16:0/16:0/16:0) => 2-MLCL(16:0/16:0/16:0/0:0)
13. 2-MLCL(16:0/16:0/16:0/0:0) => 2-MLCL(16:0/16:0/16:0/0:0) (the change is not specified)
14. 2-MLCL(16:0/16:0/16:0/0:0) => CL(15:1(11Z)/15:1(11Z)/16:1(11Z)/18:1(9Z)); enzyme: transacylase Taz1p (CENPK1137D_1833)

Proteins:
Glycerol-3-phosphate O-acyltransferase 2 (GPT2, P36148); Glycerol-3-phosphate O-acyltransferase 1 (SCT1, P32784); acyl-CoA:lyso-phospholipid acyltransferase (ALE1, Q08548); Probable 1-acyl-sn-glycerol-3-phosphate acyltransferase (SLC1, P33333); Lipase 4 (TGL4, P36165); Lysophosphatidic acid:oleoyl-CoA acyltransferase 1 (LOA1, Q06508); Lipase 5 (TGL5, Q12043); CDP-diacylglycerol--glycerol-3-phosphate 3-phosphatidyltransferase (PGS1, P25578); Phosphatidate cytidylyltransferase, mitochondrial (TAM41, P53230); Phosphatidylglycerophosphatase GEP4, mitochondrial (GEP4, P38812); Protein UPS1, mitochondrial (UPS1, Q05776); Mitochondrial distribution and morphology protein 34 (MDM34, P53083); Phosphatidate cytidylyltransferase (CDS1, P38221); Mitochondrial distribution and morphology protein 35 (MDM35, O60200); Maintenance of mitochondrial morphology protein 1 (MMM1, P41800); Mitochondrial distribution and morphology protein 10 (MDM10, P18409); Mitochondrial distribution and morphology protein 12 (MDM12, Q92328); Cardiolipin synthase (CMP-forming) (CRD1, Q07560); lipase Cldp1 (CENPK1137D_3078, N1P9W4); transacylase Taz1p (CENPK1137D_1833, N1NWI7)

Metabolites:
(2E)-Hexadecenoyl-CoA; 1-MLCL(0:0/16:0/16:0/16:0); 1-palmitoylglycerol 3-phosphate; 2-MLCL(16:0/16:0/16:0/0:0); CDP-DG(15:1(11Z)/15:1(11Z)); CDP-DG(16:1(11Z)/18:1(9Z)); CL(15:1(11Z)/15:1(11Z)/16:1(11Z)/18:1(9Z)); Coenzyme A; Cytidine monophosphate; Cytidine triphosphate; Glycerol 3-phosphate; Glycerone phosphate; Hydrogen Ion; NADP; NADPH; PA(15:1(11Z)/15:1(11Z)); PG(15:1(11Z)/15:1(11Z)); PGP(15:1(11Z)/15:1(11Z)); Palmityl-CoA; Phosphate; Pyrophosphate; Water

References:
PMID 8196651, PMID 7961476, PMID 15210723, PMID 7476212, PMID 8789261, PMID 9169874, PMID 11544256, PMID 8196765, PMID 24374639, PMID 7608137, PMID 1332308, PMID 8972579, PMID 8203164

Pathway: Cardiolipin Biosynthesis CL(15:1(11Z)/15:1(11Z)/16:1(11Z)/18:1(9Z)) (SMP0010986, PW011844)